Valine, leucine and isoleucine degradation in Levilactobacillus spicheri
Subsystem of Lactobacillus spicheri strain LP38 (Tjmoutinho/Lactobacillus), a genome-scale metabolic model of Levilactobacillus spicheri. It holds 4 reactions and 3 genes.
The model file names no subsystems; reactions are grouped by the subsystem or pathway that their identifiers have in BiGG, VMH, KEGG or MetaCyc, so a group may be only a fragment of its pathway.

- NAD + 2-methyl-3-hydroxy-butyryl-CoA <-> NADH + H+ + 2-Methylacetoacetyl-CoA in the cytosol. (2S,3S)-3-hydroxy-2-methylbutanoyl-CoA:NAD+ oxidoreductase (EC 1.1.1.178, 1.1.1.35), encoded by (216463_._3_._peg_._22 or 216463_._3_._peg_._499) or (216463_._3_._peg_._22 or 216463_._3_._peg_._499).
- Acetyl-CoA + Propionyl-CoA <-> CoA + 2-Methylacetoacetyl-CoA in the cytosol. acetyl-CoA:propanoyl-CoA 2-C-acetyltransferase (EC 2.3.1.16, 2.3.1.9), encoded by 216463_._3_._peg_._412.
- 2-methyl-3-hydroxy-butyryl-CoA -> H2O + Tiglyl-CoA in the cytosol. (2S,3S)-3-Hydroxy-2-methylbutanoyl-CoA hydro-liase (EC 4.2.1.17), no gene assigned.
- H2O + NAD + L-Leucine -> NADH + NH3 + H+ + 4MOP in the cytosol. L-leucine:NAD+ oxidoreductase(deaminating) (EC 1.4.1.9), no gene assigned.